Model Exported from COBRA Toolbox (hongzhonglu/yeast_GEM_multi_omics_analysis): Biosynthesis of unsaturated fatty acids
Organism: Saccharomyces cerevisiae S288C
15 reactions and 4 genes.

1. enoyl-ACP reductase (butanoyl-ACP) (r_2151)
   H+ + NADPH + trans-but-2-enoyl-ACP → NADP(+) + butanoyl-ACP  (cytoplasm)
   Genes: ETR1 [YBR026C]

2. enoyl-ACP reductase (hexanoyl-ACP) (r_2152)
   H+ + NADPH + trans-hex-2-enoyl-ACP → NADP(+) + hexanoyl-ACP  (cytoplasm)
   Genes: ETR1 [YBR026C]

3. enoyl-ACP reductase (octanoyl-ACP) (r_2153)
   H+ + NADPH + trans-oct-2-enoyl-ACP → NADP(+) + octanoyl-ACP  (cytoplasm)
   Genes: ETR1 [YBR026C]

4. elongase I (3-oxotetradecanoyl-CoA) (r_2154)
   lauroyl-CoA + malonyl-CoA + H+ → carbon dioxide + coenzyme A + 3-oxotetradecanoyl-CoA  (cytoplasm)
   Genes: ELO1 [YJL196C]

5. trans-2-enoyl-CoA reductase (n-C14:0CoA) (r_2175)
   H+ + NADPH + trans-tetradec-2-enoyl-CoA → myristoyl-CoA + NADP(+)  (cytoplasm)
   Genes: TSC13 [YDL015C]

6. elongase I (3-oxopalmitoyl-CoA) (r_2155)
   malonyl-CoA + H+ + myristoyl-CoA → carbon dioxide + coenzyme A + 3-oxopalmitoyl-CoA  (cytoplasm)
   Genes: ELO1 [YJL196C]

7. trans-2-enoyl-CoA reductase (n-C16:0CoA) (r_2176)
   H+ + NADPH + trans-hexadec-2-enoyl-CoA → palmitoyl-CoA + NADP(+)  (cytoplasm)
   Genes: TSC13 [YDL015C]

8. palmitoyl-CoA desaturase (n-C16:0CoA -> n-C16:1CoA), ER membrane (r_2182)
   H+ + palmitoyl-CoA + oxygen + NADH → 2 H2O + palmitoleoyl-CoA(4-) + NAD  (cytoplasm)
   Genes: OLE1 [YGL055W]

9. trans-2-enoyl-CoA reductase (n-C18:0CoA) (r_2177)
   H+ + NADPH + trans-octadec-2-enoyl-CoA → stearoyl-CoA + NADP(+)  (cytoplasm)
   Genes: TSC13 [YDL015C]

10. stearoyl-CoA desaturase (n-C18:0CoA -> n-C18:1CoA), ER membrane (r_2183)
   H+ + stearoyl-CoA + oxygen + NADH → 2 H2O + NAD + oleoyl-CoA  (cytoplasm)
   Genes: OLE1 [YGL055W]

11. trans-2-enoyl-CoA reductase (n-C20:0CoA) (r_2178)
   H+ + NADPH + trans-icos-2-enoyl-CoA → icosanoyl-CoA + NADP(+)  (cytoplasm)
   Genes: TSC13 [YDL015C]

12. trans-2-enoyl-CoA reductase (n-C22:0CoA) (r_2179)
   H+ + NADPH + trans-docos-2-enoyl-CoA → docosanoyl-CoA + NADP(+)  (cytoplasm)
   Genes: TSC13 [YDL015C]

13. trans-2-enoyl-CoA reductase (n-C24:0CoA) (r_2180)
   H+ + NADPH + trans-tetracos-2-enoyl-CoA → tetracosanoyl-CoA + NADP(+)  (cytoplasm)
   Genes: TSC13 [YDL015C]

14. trans-2-enoyl-CoA reductase (n-C26:0CoA) (r_2181)
   H+ + NADPH + trans-hexacos-2-enoyl-CoA → NADP(+) + hexacosanoyl-CoA  (cytoplasm)
   Genes: TSC13 [YDL015C]

15. palmitoyl-CoA hydrolase (r_4583)
   H2O + trans-2,cis-9-octadecadienoyl-CoA → coenzyme A + H+ + (9Z,12Z)-octadecadienoate  (cytoplasm)
   Note: metabolites observed in metabolomics data (PR #156)

Genes: ETR1, ELO1, TSC13, OLE1